M_xanthus_model_V5_2 (BondonMickael/M_xanthus-E_coli-Predation): Histidine metabolism
Organism: an organism or community that the file does not name
14 reactions and 14 genes.
The model file names no subsystems; reactions are grouped by the subsystem or pathway that their identifiers have in BiGG, VMH, KEGG or MetaCyc, so a group may be only a fragment of its pathway.

- 2-Oxoglutarate + L-histidinol-phosphate <=> L-Glutamate + imidazole acetol-phosphate in the cytosol. 5-Amino-2-oxopentanoate:2-oxoglutarate aminotransferase (EC 2.6.1.9), encoded by MXAN_4038 and MXAN_4228.
- AICAR + D-erythro-imidazol-glycerol-phosphate + L-Glutamate + 2 H+ <=> L-Glutamine + phosphoribulosylformimino-AICAR-phosphate in the cytosol. Imidazole-glycerol-3-phosphate synthase (EC 2.4.2.-, 4.3.2.10, 4.1.3.-), encoded by MXAN_4224 and MXAN_4227.
- H+ + phosphoribosylformiminoaicar-phosphate <=> phosphoribulosylformimino-AICAR-phosphate in the cytosol. N-(5'-Phospho-D-ribosylformimino)-5-amino-1- (5''-phospho-D-ribosyl)-4-imidazolecarboxamide ketol-isomerase [c] (EC 5.3.1.16), encoded by MXAN_4226.
- ATP + PRPP => PPi + Phosphoribosyl-ATP in the cytosol. 1-(5-phospho-D-ribosyl)-ATP:diphosphate phospho-alpha-D-ribosyl-transferase [c] (EC 2.4.2.17), encoded by MXAN_4230 or MXAN_4230.
- H2O + Phosphoribosyl-ATP => 2 H+ + PPi + Phosphoribosyl-AMP in the cytosol. Phosphoribosyl-ATP pyrophosphohydrolase (EC 3.6.1.31), encoded by MXAN_4222.
- H2O + Phosphoribosyl-AMP <=> phosphoribosylformiminoaicar-phosphate in the cytosol. 1-(5-phospho-D-ribosyl)-AMP 1,6-hydrolase (EC 3.5.4.19), encoded by MXAN_4222.
- H2O + L-histidinol-phosphate => L-Histidinol + Phosphate in the cytosol. L-Histidinol-phosphate phosphohydrolase (EC 3.1.3.15), encoded by MXAN_4223.
- L-Histidinol + NAD <=> L-Histidinal + H+ + NADH in the cytosol. L-Histidinol:NAD+ oxidoreductase (EC 1.1.1.23), encoded by MXAN_4229.
- L-Histidinal + H2O + NAD => 2 H+ + L-Histidine + NADH in the cytosol. L-Histidinal:NAD+ oxidoreductase (EC 1.1.1.23), encoded by MXAN_4229.
- L-Histidine => NH3 + Urocanate in the cytosol. L-histidine ammonia-lyase (urocanate-forming) [c] (EC 4.3.1.3), encoded by MXAN_3465.
- 4-Imidazolone-5-propanoate + H+ <=> H2O + Urocanate in the cytosol. 4,5-Dihydro-4-oxo-5-imidazolepropanoate hydro-lyase (EC 4.2.1.49), encoded by MXAN_4343.
- 4-Imidazolone-5-propanoate + H2O + H+ => N-Formimino-L-glutamate in the cytosol. 4-imidazolone-5-propanoate amidohydrolase (EC 3.5.2.7), encoded by MXAN_4345.
- N-Formimino-L-glutamate + H2O <=> N-Formyl-L-glutamate + NH3 in the cytosol. N-Formimino-L-glutamate iminohydrolase (EC 3.5.3.13), encoded by MXAN_1010.
- D-erythro-imidazol-glycerol-phosphate => H2O + imidazole acetol-phosphate in the cytosol. D-erythro-1-(Imidazol-4-yl)glycerol 3-phosphate hydro-lyase (EC 4.2.1.19), encoded by MXAN_4225.

Genes: MXAN_4038, MXAN_4228, MXAN_3465, MXAN_1010, MXAN_4230, MXAN_4223, MXAN_4229, MXAN_4222, MXAN_4226, MXAN_4345, MXAN_4224, MXAN_4227, MXAN_4343, MXAN_4225